Purine metabolism in Saccharomyces cerevisiae
Subsystem of S. cerevisiae genome-scale model (bheavner/yeast_models), a genome-scale metabolic model of Saccharomyces cerevisiae. It holds 34 reactions.

1. Adenylate cyclase (CYR1), EC 4.6.1.1
   ATP -> 3',5'-cyclic AMP + diphosphate  (cytoplasm)

2. 3',5'-cyclic-nucleotide phosphodiesterase 1 (PDE1), EC 3.1.4.17
   3',5'-cyclic AMP -> AMP  (cytoplasm)

3. 3',5'-cyclic-nucleotide phosphodiesterase 2 (PDE2_1), EC 3.1.4.17
   3',5'-cyclic AMP -> AMP  (cytoplasm)

4. Guanylate kinase (GUK1_2), EC 2.7.4.8
   ATP + dGMP <-> ADP + dGDP  (cytoplasm)

5. Amidophosphoribosyltransferase (ADE4), EC 2.4.2.14
   5-phospho-alpha-D-ribose 1-diphosphate + L-glutamine -> 5-phospho-D-ribosylamine + L-glutamate + diphosphate  (cytoplasm)

6. Phosphoribosylamine--glycine ligase (ADE57_1), EC 6.3.4.13
   5-phospho-D-ribosylamine + ATP + glycine <-> N(1)-(5-phospho-D-ribosyl)glycinamide + ADP + phosphate  (cytoplasm)

7. Phosphoribosylglycinamide formyltransferase (ADE8), EC 2.1.2.2
   10-formyltetrahydrofolate + N(1)-(5-phospho-D-ribosyl)glycinamide -> N(2)-formyl-N(1)-(5-phospho-D-ribosyl)glycinamide + tetrahydrofolate  (cytoplasm)

8. Phosphoribosylformylglycinamidine synthase (ADE6), EC 6.3.5.3
   N(2)-formyl-N(1)-(5-phospho-D-ribosyl)glycinamide + ATP + L-glutamine -> 2-formamido-N(1)-(5-phospho-D-ribosyl)acetamidine + ADP + L-glutamate + phosphate  (cytoplasm)

9. Phosphoribosylformylglycinamidine cyclo-ligase (ADE57_2), EC 6.3.3.1
   2-formamido-N(1)-(5-phospho-D-ribosyl)acetamidine + ATP -> ADP + 5-amino-1-(5-phospho-D-ribosyl)imidazole + phosphate  (cytoplasm)

10. Phosphoribosylaminoimidazole carboxylase (ADE2), EC 4.1.1.21
   1-(5-phospho-D-ribosyl)-5-amino-4-imidazolecarboxylate <-> 5-amino-1-(5-phospho-D-ribosyl)imidazole + CO2  (cytoplasm)

11. Phosphoribosylaminoimidazolecarboxamide formyltransferase (ADE16_1), EC 2.1.2.3
   5-amino-1-(5-phospho-D-ribosyl)imidazole-4-carboxamide + 10-formyltetrahydrofolate <-> 5-formamido-1-(5-phospho-D-ribosyl)imidazole-4-carboxamide + tetrahydrofolate  (cytoplasm)

12. Phosphoribosylaminoimidazolecarboxamide formyltransferase (ADE17_1), EC 2.1.2.3
   5-amino-1-(5-phospho-D-ribosyl)imidazole-4-carboxamide + 10-formyltetrahydrofolate <-> 5-formamido-1-(5-phospho-D-ribosyl)imidazole-4-carboxamide + tetrahydrofolate  (cytoplasm)

13. IMP cyclohydrolase (ADE16_2), EC 3.5.4.10
   5-formamido-1-(5-phospho-D-ribosyl)imidazole-4-carboxamide <-> IMP  (cytoplasm)

14. IMP cyclohydrolase (ADE17_2), EC 3.5.4.10
   5-formamido-1-(5-phospho-D-ribosyl)imidazole-4-carboxamide <-> IMP  (cytoplasm)

15. Adenylosuccinate synthetase (ADE12), EC 6.3.4.4
   GTP + IMP + L-aspartate -> GDP + N6-(1,2-dicarboxyethyl)-AMP + phosphate  (cytoplasm)

16. Adenylosuccinate lyase (ADE13_2), EC 4.3.2.2
   N6-(1,2-dicarboxyethyl)-AMP <-> AMP + fumarate  (cytoplasm)

17. Adenylosuccinate lyase (ADE13_1), EC 4.3.2.2
   (2S)-2-[5-amino-1-(5-phospho-beta-D-ribosyl)imidazole-4-carboxamido]succinic acid <-> 5-amino-1-(5-phospho-D-ribosyl)imidazole-4-carboxamide + fumarate  (cytoplasm)

18. Putative inosine-5'-monophosphate dehydrogenase IMD1 (IMD1), EC 1.1.1.205
   IMP + NAD(+) -> NADH + xanthosine 5'-phosphate  (cytoplasm)

19. GMP synthase [glutamine-hydrolyzing] (GUA1), EC 6.3.5.2
   ATP + L-glutamine + xanthosine 5'-phosphate -> AMP + GMP + L-glutamate + diphosphate  (cytoplasm)

20. Guanylate kinase (GUK1_1), EC 2.7.4.8
   ATP + GMP <-> ADP + GDP  (cytoplasm)

21. Guanylate kinase (GUK1_3), EC 2.7.4.8
   dATP + GMP <-> dADP + GDP  (cytoplasm)

22. Inosine-5'-monophosphate dehydrogenase IMD2 (IMD2), EC 1.1.1.205
   IMP + NAD(+) -> NADH + xanthosine 5'-phosphate  (cytoplasm)

23. Probable inosine-5'-monophosphate dehydrogenase IMD4 (IMD4), EC 1.1.1.205
   IMP + NAD(+) -> NADH + xanthosine 5'-phosphate  (cytoplasm)

24. Probable inosine-5'-monophosphate dehydrogenase IMD3 (IMD3), EC 1.1.1.205
   IMP + NAD(+) -> NADH + xanthosine 5'-phosphate  (cytoplasm)

25. Putative inosine-5'-monophosphate dehydrogenase-like protein (YAR075W)
   IMP + NAD(+) -> NADH + xanthosine 5'-phosphate  (cytoplasm)

26. Phosphoribosylaminoimidazole-succinocarboxamide synthase (ADE1), EC 6.3.2.6
   1-(5-phospho-D-ribosyl)-5-amino-4-imidazolecarboxylate + ATP + L-aspartate <-> (2S)-2-[5-amino-1-(5-phospho-beta-D-ribosyl)imidazole-4-carboxamido]succinic acid + ADP + phosphate  (cytoplasm)

27. AMP deaminase (AMD1_1), EC 3.5.4.6
   AMP -> IMP + NH3  (cytoplasm)

28. 3',5'-cyclic-nucleotide phosphodiesterase 2 (PDE2_2), EC 3.1.4.17
   3',5'-cyclic dAMP -> dAMP  (cytoplasm)

29. 3',5'-cyclic-nucleotide phosphodiesterase 2 (PDE2_3), EC 3.1.4.17
   3',5'-cyclic IMP -> IMP  (cytoplasm)

30. 3',5'-cyclic-nucleotide phosphodiesterase 2 (PDE2_4), EC 3.1.4.17
   3',5'-cyclic GMP -> GMP  (cytoplasm)

31. 3',5'-cyclic-nucleotide phosphodiesterase 2 (PDE2_5), EC 3.1.4.17
   3',5'-cyclic CMP -> CMP  (cytoplasm)

32. ATP adenylyltransferase (APA2), EC 2.7.7.53
   ADP + ATP -> phosphate + P1,P4-bis(5'-adenosyl) tetraphosphate  (cytoplasm)

33. 5',5'''-P-1,P-4-tetraphosphate phosphorylase (APA1_1), EC 2.7.7.53
   ADP + GTP -> phosphate + P1,P4-bis(5'-adenosyl) tetraphosphate  (cytoplasm)

34. 5',5'''-P-1,P-4-tetraphosphate phosphorylase (APA1_2), EC 2.7.7.53
   GDP + GTP -> phosphate + P1,P4-bis(5'-guanosyl) tetraphosphate  (cytoplasm)